Blood group synthesis in Homo sapiens
Subsystem of ecModel (SysBioChalmers/EnzymeConstrained_humanModels), a genome-scale metabolic model of Homo sapiens. It holds 13 reactions and 5 genes.
The model file names no subsystems; reactions are grouped by the subsystem or pathway that their identifiers have in BiGG, VMH, KEGG or MetaCyc, so a group may be only a fragment of its pathway.

- nLc5Cer [Golgi apparatus] + UDP-galactose [Golgi apparatus] + 0.00156937 prot_Q9Y2A9 [extracellular] => H+ [Golgi apparatus] + nLc6Cer [Golgi apparatus] + UDP [Golgi apparatus]. UDP-GlcNac:Betagal Beta-1, 3-N-Acetylglucosaminyltransferase 3, Golgi Apparatus (No1), encoded by B3GNT3.
- GDP-L-fucose [Golgi apparatus] + nLc6Cer [Golgi apparatus] + 2.65583e-08 prot_P19526 [extracellular] => GDP [Golgi apparatus] + H+ [Golgi apparatus] + VI2Fuc-nLc6 [Golgi apparatus]. Galactoside 2-Alpha-L-Fucosyltransferase 1 (No1), encoded by FUT1.
- GDP-L-fucose [Golgi apparatus] + nLc6Cer [Golgi apparatus] + 0.0396825 prot_Q9Y231 [extracellular] => GDP [Golgi apparatus] + H+ [Golgi apparatus] + V3Fuc-nLc6Cer [Golgi apparatus]. Alpha- (1, 3)-Fucosyltransferase (No1), encoded by FUT9.
- GDP-L-fucose [Golgi apparatus] + nLc6Cer [Golgi apparatus] + 0.0396825 prot_Q9Y231 [extracellular] => GDP [Golgi apparatus] + H+ [Golgi apparatus] + III3Fuc-nLc6Cer [Golgi apparatus]. Alpha- (1, 3)-Fucosyltransferase (No1), encoded by FUT9.
- nLc6Cer [Golgi apparatus] + UDP-N-acetylglucosamine [Golgi apparatus] + 0.003781 prot_Q8N0V5 [extracellular] => G00077 [Golgi apparatus] + H+ [Golgi apparatus] + UDP [Golgi apparatus]. N-Acetyllactosaminide Beta-1, 6-N-Acetylglucosaminyl-Transferase (No1), encoded by GCNT2.
- G00077 [Golgi apparatus] + UDP-galactose [Golgi apparatus] + 0.00156937 prot_Q9Y2A9 [extracellular] => H+ [Golgi apparatus] + UDP [Golgi apparatus] + I-Antigen [Golgi apparatus]. UDP-GlcNac:Betagal Beta-1, 3-N-Acetylglucosaminyltransferase 3, Golgi Apparatus (No1), encoded by B3GNT3.
- 2 GDP-L-fucose [Golgi apparatus] + I-Antigen [Golgi apparatus] + 2.65583e-08 prot_P19526 [extracellular] => fucfucgalacglcgalacglcgal14acglcgalgluside heparan sulfate [Golgi apparatus] + 2 GDP [Golgi apparatus] + 2 H+ [Golgi apparatus]. Galactoside 2-Alpha-L-Fucosyltransferase 1 (No1), encoded by FUT1.
- acngalacglcgalgluside heparan sulfate [Golgi apparatus] + GDP-L-fucose [Golgi apparatus] + 3.46356e-05 prot_P21217 [extracellular] => GDP [Golgi apparatus] + H+ [Golgi apparatus] + IV3Neu5Ac,III4Fuc-Lc4Cer [Golgi apparatus]. Fucosyltransferase 3 (Galactoside 3 (4)-L-Fucosyltransferase, Lewis Blood Group Included) 1 (No1), encoded by FUT3.
- GDP-L-fucose [Golgi apparatus] + type I A glycolipid [Golgi apparatus] + 3.46356e-05 prot_P21217 [extracellular] => fucacgalfucgalacglcgalgluside heparan sulfate [Golgi apparatus] + GDP [Golgi apparatus] + H+ [Golgi apparatus]. Fucosyltransferase 3 (Galactoside 3 (4)-L-Fucosyltransferase, Lewis Blood Group Included) 1 (No1), encoded by FUT3.
- GDP-L-fucose [Golgi apparatus] + type I H glycolipid [Golgi apparatus] + 3.46356e-05 prot_P21217 [extracellular] => GDP [Golgi apparatus] + H+ [Golgi apparatus] + Leb Glycolipid [Golgi apparatus]. Fucosyltransferase 3 (Galactoside 3 (4)-L-Fucosyltransferase, Lewis Blood Group Included) 1 (No1), encoded by FUT3.
- GDP-L-fucose [Golgi apparatus] + type I B glycolipid [Golgi apparatus] + 3.46356e-05 prot_P21217 [extracellular] => fucgalfucgalacglcgalgluside heparan sulfate [Golgi apparatus] + GDP [Golgi apparatus] + H+ [Golgi apparatus]. Fucosyltransferase 3 (Galactoside 3 (4)-L-Fucosyltransferase, Lewis Blood Group Included) 1 (No1), encoded by FUT3.
- GDP-L-fucose [Golgi apparatus] + sialyl-3-paragloboside [Golgi apparatus] + 0.0396825 prot_Q9Y231 [extracellular] => GDP [Golgi apparatus] + H+ [Golgi apparatus] + IV3NeuAc,III3Fuc-nLc4Cer [Golgi apparatus]. Alpha- (1, 3)-Fucosyltransferase (No1), encoded by FUT9.
- GDP-L-fucose [Golgi apparatus] + type II H glycolipid [Golgi apparatus] + 0.0396825 prot_Q9Y231 [extracellular] => GDP [Golgi apparatus] + H+ [Golgi apparatus] + Ley Glycolipid [Golgi apparatus]. Alpha- (1, 3)-Fucosyltransferase (No1), encoded by FUT9.

Genes: B3GNT3, FUT1, FUT3, FUT9, GCNT2